One subsystem of AGORA2 Staphylococcus aureus A8796, a genome-scale metabolic model of Staphylococcus aureus A8796, version 2.01: 5 reactions and 5 genes.

1. Hydroxymethylglutaryl CoA synthase, EC 2.3.3.10
   CoA + H+ + Hydroxymethylglutaryl-CoA ⇌ Acetoacetyl-CoA + Acetyl-CoA + H2O  (cytosol)
   Genes: SLAG_RS06135

2. Mevalonate Kinase (ATP) Cytosol
   ATP + (R)-mevalonate → (R)-5-phosphonatomevalonate(3-) + ADP + H+  (cytosol)
   Genes: SLAG_RS15270

3. Phosphomevalonate Kinase, Cytosol
   (R)-5-phosphonatomevalonate(3-) + ATP → (R)-5-Diphosphomevalonate + ADP  (cytosol)
   Genes: SLAG_RS15280

4. Diphosphomevalonate Decarboxylase, Cytosol
   (R)-5-Diphosphomevalonate + ATP → ADP + CO2 + Isopentenyl diphosphate + phosphate  (cytosol)
   Genes: SLAG_RS15275

5. Isopentenyl-Diphosphate D-Isomerase, EC 5.3.3.2
   Isopentenyl diphosphate ⇌ Dimethylallyl diphosphate  (cytosol)
   Genes: SLAG_RS05040

Genes: SLAG_RS15275, SLAG_RS06135, SLAG_RS05040, SLAG_RS15270, SLAG_RS15280

Subsystem: Squalene and cholesterol synthesis